A KEGG organism pathway
Organism: Listeria monocytogenes 08-5923 (serotype 1/2a) (Prokaryotes > Bacteria > Bacilli > Listeria) (part 2 of 2)
The steps and any description are KEGG's general ones. This genome's genes are matched to them by orthology.

## Further reactions
* Acetyl-CoA <=> Malonyl-CoA. ATP + Acetyl-CoA + HCO3- <=> ADP + Orthophosphate + Malonyl-CoA (R00742, EC 6.4.1.2). Catalysed by acetyl-CoA carboxylase, biotin carboxylase subunit: LM5923_1449; acetyl-CoA carboxylase carboxyl transferase subunit alpha: accA (LM5923_1670); acetyl-CoA carboxylase carboxyl transferase subunit beta: accD (LM5923_1671); acetyl-CoA carboxylase biotin carboxyl carrier protein: LM5923_1448.
* Acetate <=> Acetyl-CoA. ATP + Acetate + CoA <=> AMP + Diphosphate + Acetyl-CoA (R00235, EC 6.2.1.1). Catalysed by acetyl-CoA synthetase: LM5923_0140.
* cis-beta-D-Glucosyl-2-hydroxycinnamate <=> cis-2-Hydroxycinnamate. cis-beta-D-Glucosyl-2-hydroxycinnamate + H2O <=> cis-2-Hydroxycinnamate + D-Glucose (R04998, EC 3.2.1.21). Catalysed by beta-glucosidase: LM5923_0078, LM5923_1880; beta-glucosidase: LM5923_0405.
* Malonyl-CoA <=> Dodecanoyl-[acyl-carrier protein]. Malonyl-CoA + Acetyl-CoA <=> Dodecanoyl-[acyl-carrier protein] (R11671). Catalysed by 3-oxoacyl-[acyl-carrier protein] reductase: LM5923_0042, LM5923_1487, LM5923_1960; enoyl-[acyl-carrier protein] reductase I: LM5923_1005; [acyl-carrier-protein] S-malonyltransferase: fabD.
* L-Aspartate <=> Oxaloacetate. L-Aspartate + 2-Oxoglutarate <=> Oxaloacetate + L-Glutamate (R00355, EC 2.6.1.1). Catalysed by aspartate aminotransferase: aspB.
* Phosphoenolpyruvate + Glycerone <=> Pyruvate + Glycerone phosphate (R01012, EC 2.7.1.121). Catalysed by phosphoenolpyruvate---glycerone phosphotransferase subunit DhaK: LM5923_0165, LM5923_0382.
* sn-Glycerol 1-phosphate <=> Heptaprenylglyceryl phosphate. sn-Glycerol 1-phosphate + all-trans-Heptaprenyl diphosphate <=> Heptaprenylglyceryl phosphate + Diphosphate (R12699, EC 2.5.1.-). Catalysed by heptaprenylglyceryl phosphate synthase: LM5923_1911.
* Heptaprenylglycerol <=> Diacetylheptaprenylglycerol. Heptaprenylglycerol + 2 Acetyl-CoA <=> Diacetylheptaprenylglycerol + 2 CoA (R12701, EC 2.3.1.-). Catalysed by heptaprenylglycerol acetyltransferase: LM5923_2624.
* Pyruvate <=> Phosphoenolpyruvate. ATP + Pyruvate <=> ADP + Phosphoenolpyruvate (R00200, EC 2.7.1.40). Catalysed by pyruvate kinase: pykA (LM5923_1668).
* Pyruvate <=> Acetyl-CoA. Pyruvate + CoA + NAD+ <=> Acetyl-CoA + CO2 + NADH + H+ (R00209, EC 1.2.1.104). Catalysed by pyruvate dehydrogenase E1 component subunit alpha: pdhA (LM5923_1089); pyruvate dehydrogenase E1 component subunit beta: pdhB (LM5923_1090); dihydrolipoyl dehydrogenase: pdhD, LM5923_1463; pyruvate dehydrogenase E2 component (dihydrolipoyllysine-residue acetyltransferase): pdhC (LM5923_1091).
* Pyruvate <=> Acetyl-CoA. 2 Reduced ferredoxin + Acetyl-CoA + CO2 + 2 H+ <=> 2 Oxidized ferredoxin + Pyruvate + CoA (R01196, EC 1.2.7.1). Catalysed by pyruvate-ferredoxin/flavodoxin oxidoreductase: nifJ (LM5923_0863).
* L-Tyrosine <=> 3-(4-Hydroxyphenyl)pyruvate. L-Tyrosine + 2-Oxoglutarate <=> 3-(4-Hydroxyphenyl)pyruvate + L-Glutamate (R00734, EC 2.6.1.1, 2.6.1.9). Catalysed by aspartate aminotransferase: aspB; histidinol-phosphate aminotransferase: hisC.
* Dimethylallyl diphosphate <=> tRNA containing 6-isopentenyladenosine. Dimethylallyl diphosphate + tRNA adenine <=> Diphosphate + tRNA containing 6-isopentenyladenosine (R01122, EC 2.5.1.75). Catalysed by tRNA dimethylallyltransferase: miaA (LM5923_1385).
* Dimethylallyl diphosphate <=> 1-Hydroxy-2-methyl-2-butenyl 4-diphosphate. Dimethylallyl diphosphate + 2 Oxidized ferredoxin + H2O <=> 1-Hydroxy-2-methyl-2-butenyl 4-diphosphate + 2 Reduced ferredoxin + 2 H+ (R08210, EC 1.17.7.4). Catalysed by 4-hydroxy-3-methylbut-2-en-1-yl diphosphate reductase: ispH.
* Menaquinone <=> Menaquinol. Menaquinone + H+ + NADH <=> Menaquinol + NAD+ (R02964, EC 1.6.5.2). Catalysed by NAD(P)H dehydrogenase (quinone): LM5923_1942; NAD(P)H dehydrogenase (quinone): LM5923_0469.
* Phylloquinol <=> Phylloquinone. Phylloquinone + NADH + H+ <=> Phylloquinol + NAD+ (R03816, EC 1.6.5.2). Catalysed by NAD(P)H dehydrogenase (quinone): LM5923_1942; NAD(P)H dehydrogenase (quinone): LM5923_0469.
* (S)-2-Acetolactate <=> (R)-Acetoin. (S)-2-Acetolactate <=> (R)-Acetoin + CO2 (R02948, EC 4.1.1.5). Catalysed by acetolactate decarboxylase: LM5923_2145.
* 2-Oxoglutarate <=> Succinyl-CoA. 2-Oxoglutarate + CoA + NAD+ <=> Succinyl-CoA + CO2 + NADH + H+ (R08549, EC 1.2.1.105). Catalysed by dihydrolipoyl dehydrogenase: pdhD, LM5923_1463.
* L-Glutamate <=> 2-Oxoglutarate. 2 L-Glutamate + NADP+ <=> L-Glutamine + 2-Oxoglutarate + NADPH + H+ (R00114, EC 1.4.1.13). Catalysed by glutamate synthase (NADPH) large chain: LM5923_1885; glutamate synthase (NADPH) small chain: gltD (LM5923_1884).
* L-Glutamate <=> L-Glutamyl 5-phosphate. ATP + L-Glutamate <=> ADP + L-Glutamyl 5-phosphate (R00239, EC 2.7.2.11). Catalysed by glutamate 5-kinase: proB (LM5923_1351).
* L-Glutamate <=> N-Acetyl-L-glutamate. Acetyl-CoA + L-Glutamate <=> CoA + N-Acetyl-L-glutamate (R00259, EC 2.3.1.1). Catalysed by glutamate N-acetyltransferase / amino-acid N-acetyltransferase: argJ (LM5923_1689).
* N-Acetyl-L-glutamate <=> N-Acetyl-L-glutamate 5-phosphate. ATP + N-Acetyl-L-glutamate <=> ADP + N-Acetyl-L-glutamate 5-phosphate (R02649, EC 2.7.2.8). Catalysed by acetylglutamate kinase: argB (LM5923_1688).
* Uroporphyrinogen I <=> Coproporphyrinogen I. Uroporphyrinogen I <=> Coproporphyrinogen I + 4 CO2 (R04972, EC 4.1.1.37). Catalysed by uroporphyrinogen decarboxylase: hemE.
* Coproporphyrinogen III <=> Coproporphyrin III. Coproporphyrinogen III + 3 Oxygen <=> Coproporphyrin III + 3 Hydrogen peroxide (R04178, EC 1.3.3.15). Catalysed by protoporphyrinogen/coproporphyrinogen III oxidase: LM5923_0918.
* Heme <=> Heme O. Heme + H2O + trans,trans-Farnesyl diphosphate <=> Heme O + Diphosphate (R07411, EC 2.5.1.141). Catalysed by heme o synthase: ctaB (LM5923_2209).
* Heme O <=> Heme A. Heme O + H2O + 2 Acceptor <=> Heme A + 2 Reduced acceptor (R07412, EC 1.17.99.9). Catalysed by heme a synthase: ctaA (LM5923_2210).
* Heme <=> 5-Oxo-delta-bilirubin. Heme + 5 Reduced acceptor + 4 Oxygen <=> 5-Oxo-delta-bilirubin + Fe2+ + Formaldehyde + 5 Acceptor + 4 H2O (R10468, EC 1.14.99.48). Catalysed by heme oxygenase (staphylobilin-producing): LM5923_0506.
* 3-Phospho-D-glycerate <=> 3-Phospho-D-glyceroyl phosphate. ATP + 3-Phospho-D-glycerate <=> ADP + 3-Phospho-D-glyceroyl phosphate (R01512, EC 2.7.2.3). Catalysed by phosphoglycerate kinase: pgk (LM5923_2602).
* 3-Phospho-D-glycerate <=> 3-Phosphonooxypyruvate. 3-Phospho-D-glycerate + NAD+ <=> 3-Phosphonooxypyruvate + NADH + H+ (R01513, EC 1.1.1.95). Catalysed by D-3-phosphoglycerate dehydrogenase / 2-oxoglutarate reductase: LM5923_0033.
* L-Serine <=> Pyruvate. L-Serine <=> Pyruvate + Ammonia (R00220, EC 4.3.1.17, 4.3.1.19). Catalysed by L-serine dehydratase: LM5923_1965, LM5923_1966; threonine dehydratase: ilvA (LM5923_2144).
* O-Phospho-L-serine <=> 3-Phosphonooxypyruvate. O-Phospho-L-serine + 2-Oxoglutarate <=> 3-Phosphonooxypyruvate + L-Glutamate (R04173, EC 2.6.1.52). Catalysed by phosphoserine aminotransferase: serC (LM5923_0032).
* L-Cystathionine <=> L-Homocysteine. L-Cystathionine + H2O <=> L-Homocysteine + Ammonia + Pyruvate (R01286, EC 4.4.1.13). Catalysed by cysteine-S-conjugate beta-lyase: LM5923_1778; cysteine-S-conjugate beta-lyase: LM5923_2519.
* L-Homocysteine <=> L-Methionine. 5-Methyltetrahydrofolate + L-Homocysteine <=> Tetrahydrofolate + L-Methionine (R00946, EC 2.1.1.13). Catalysed by methionine synthase / methylenetetrahydrofolate reductase (NADH): LM5923_1777.
* 2-(2'-Methylthio)ethylmalic acid <=> 3-(2'-Methylthio)ethylmalic acid (R08620, EC 4.2.1.170). Catalysed by 3-isopropylmalate/(R)-2-methylmalate dehydratase large subunit: leuC.
* 2-Oxo-5-methylthiopentanoic acid <=> Homomethionine. 2-Oxo-5-methylthiopentanoic acid + L-Amino acid <=> Homomethionine + 2-Oxo acid (R08622, EC 2.6.1.-). Catalysed by branched-chain amino acid aminotransferase: LM5923_1014.
* L-Homocysteine <=> L-Methionine. 5-Methyltetrahydropteroyltri-L-glutamate + L-Homocysteine <=> Tetrahydropteroyltri-L-glutamate + L-Methionine (R04405, EC 2.1.1.14). Catalysed by 5-methyltetrahydropteroyltriglutamate--homocysteine methyltransferase: LM5923_1780.
* D-Glycerate <=> 2-Phospho-D-glycerate. D-Glycerate + ATP <=> 2-Phospho-D-glycerate + ADP (R08572, EC 2.7.1.165). Catalysed by glycerate 2-kinase: LM5923_0025, LM5923_0123.
* 2-Phospho-D-glycerate <=> Phosphoenolpyruvate. 2-Phospho-D-glycerate <=> Phosphoenolpyruvate + H2O (R00658, EC 4.2.1.11). Catalysed by enolase 1/2/3: eno (LM5923_2599).
* 2-Phospho-D-glycerate <=> 3-Phospho-D-glycerate (R01518, EC 5.4.2.11, 5.4.2.12). Catalysed by 2,3-bisphosphoglycerate-dependent phosphoglycerate mutase: LM5923_2359; 2,3-bisphosphoglycerate-independent phosphoglycerate mutase: pgm (LM5923_2600).
* Ammonia <=> Carbamoyl phosphate. ATP + Ammonia + HCO3- <=> ADP + Carbamoyl phosphate + H2O (R00150, EC 2.7.2.2). Catalysed by carbamate kinase: LM5923_2926.
* Ammonia <=> L-Glutamine. L-Glutamine + H2O <=> L-Glutamate + Ammonia (R00256, EC 3.5.1.2, 6.3.5.5). Catalysed by carbamoyl-phosphate synthase large subunit: carB; carbamoyl-phosphate synthase small subunit: pyrAa; phosphoribosylformylglycinamidine synthase subunit PurQ / glutaminase: purL (LM5923_1921).
* L-Proline <=> (S)-1-Pyrroline-5-carboxylate. L-Proline + NAD+ <=> (S)-1-Pyrroline-5-carboxylate + NADH + H+ (R01248, EC 1.5.1.2). Catalysed by pyrroline-5-carboxylate reductase: proC (LM5923_0429), LM5923_1480.
* L-Proline <=> (S)-1-Pyrroline-5-carboxylate. L-Proline + NADP+ <=> (S)-1-Pyrroline-5-carboxylate + NADPH + H+ (R01251, EC 1.5.1.2). Catalysed by pyrroline-5-carboxylate reductase: proC, LM5923_1480.
* ATP + Glycerol <=> ADP + sn-Glycerol 3-phosphate (R00847, EC 2.7.1.30). Catalysed by glycerol kinase: LM5923_1070, glpK (LM5923_1635).
* Links Glycerol and Glycerone. Glycerol + NAD+ <=> Glycerone + NADH + H+ (R01034, EC 1.1.1.6). Catalysed by glycerol dehydrogenase: LM5923_0378.
* Phosphatidate <=> CDP-diacylglycerol. CTP + Phosphatidate <=> Diphosphate + CDP-diacylglycerol (R01799, EC 2.7.7.41). Catalysed by phosphatidate cytidylyltransferase: cdsA (LM5923_1408).
* Phosphatidate <=> 1-Acyl-sn-glycerol 3-phosphate. Phosphatidate + CoA <=> 1-Acyl-sn-glycerol 3-phosphate + Acyl-CoA (R02241, EC 2.3.1.51). Catalysed by 1-acyl-sn-glycerol-3-phosphate acyltransferase: LM5923_1746.
* Phosphatidylcholine <=> 1,2-Diacyl-sn-glycerol. Phosphatidylcholine + H2O <=> 1,2-Diacyl-sn-glycerol + Choline phosphate (R01312, EC 3.1.4.3). Catalysed by phospholipase C: plcB (LM5923_2762).
* 1,2-Diacyl-sn-glycerol <=> Phosphatidate. ATP + 1,2-Diacyl-sn-glycerol <=> ADP + Phosphatidate (R02240, EC 2.7.1.107). Catalysed by diacylglycerol kinase (ATP): LM5923_1904.
* Phosphatidylethanolamine <=> 1,2-Diacyl-sn-glycerol. Phosphatidylethanolamine + H2O <=> 1,2-Diacyl-sn-glycerol + Ethanolamine phosphate (R02052, EC 3.1.4.3). Catalysed by phospholipase C: plcB.
* ADP <=> ATP. ATP + NDP <=> ADP + Nucleoside triphosphate (R00331, EC 2.7.4.6). Catalysed by nucleoside-diphosphate kinase: ndk (LM5923_2081).
* L-Glutamate 5-semialdehyde <=> L-Glutamyl 5-phosphate. L-Glutamate 5-semialdehyde + Orthophosphate + NADP+ <=> L-Glutamyl 5-phosphate + NADPH + H+ (R03313, EC 1.2.1.41). Catalysed by glutamate-5-semialdehyde dehydrogenase: proA (LM5923_1350).
* N-Acetyl-L-glutamate 5-semialdehyde <=> N-Acetyl-L-glutamate 5-phosphate. N-Acetyl-L-glutamate 5-semialdehyde + Orthophosphate + NADP+ <=> N-Acetyl-L-glutamate 5-phosphate + NADPH + H+ (R03443, EC 1.2.1.38). Catalysed by N-acetyl-gamma-glutamyl-phosphate reductase: argC (LM5923_1690).
* sn-Glycerol 3-phosphate <=> Glycerone phosphate. sn-Glycerol 3-phosphate + NAD+ <=> Glycerone phosphate + NADH + H+ (R00842, EC 1.1.1.94). Catalysed by glycerol-3-phosphate dehydrogenase (NAD(P)+): gpsA (LM5923_2088).
* sn-Glycerol 3-phosphate <=> Glycerone phosphate. sn-Glycerol 3-phosphate + NADP+ <=> Glycerone phosphate + NADPH + H+ (R00844, EC 1.1.1.94). Catalysed by glycerol-3-phosphate dehydrogenase (NAD(P)+): gpsA.
* sn-Glycerol 3-phosphate <=> Glycerone phosphate. sn-Glycerol 3-phosphate + FAD <=> Glycerone phosphate + FADH2 (R00848, EC 1.1.5.3). Catalysed by glycerol-3-phosphate dehydrogenase: glpD (LM5923_1384).
* sn-Glycerol 3-phosphate <=> 1-Acyl-sn-glycerol 3-phosphate. Acyl phosphate + sn-Glycerol 3-phosphate <=> 1-Acyl-sn-glycerol 3-phosphate + Orthophosphate (R12241, EC 2.3.1.275). Catalysed by acyl phosphate:glycerol-3-phosphate acyltransferase: LM5923_1375.
* D-Ribulose 5-phosphate <=> D-Xylulose 5-phosphate (R01529, EC 5.1.3.1). Catalysed by ribulose-phosphate 3-epimerase: LM5923_0199, LM5923_0201, LM5923_0521, LM5923_0527, LM5923_0770, LM5923_1971.
* 2-Polyprenyl-6-methoxy-1,4-benzoquinone <=> 2-Polyprenyl-3-methyl-6-methoxy-1,4-benzoquinone. 2-Polyprenyl-6-methoxy-1,4-benzoquinone + S-Adenosyl-L-methionine <=> 2-Polyprenyl-3-methyl-6-methoxy-1,4-benzoquinone + S-Adenosyl-L-homocysteine (R08774). Catalysed by demethylmenaquinone methyltransferase / 2-methoxy-6-polyprenyl-1,4-benzoquinol methylase: ubiE.
* D-Fructose 6-phosphate <=> D-Fructose 1,6-bisphosphate. ATP + D-Fructose 6-phosphate <=> ADP + D-Fructose 1,6-bisphosphate (R00756, EC 2.7.1.11). Catalysed by 6-phosphofructokinase 1: pfkA (LM5923_1669).
* D-Fructose 1,6-bisphosphate <=> Glycerone phosphate + D-Glyceraldehyde 3-phosphate (R01068, EC 4.1.2.13). Catalysed by fructose-bisphosphate aldolase, class II: LM5923_0393, LM5923_2287, LM5923_2288.
* D-Glyceraldehyde 3-phosphate <=> Glycerone phosphate (R01015, EC 5.3.1.1). Catalysed by triosephosphate isomerase (TIM): LM5923_0380, tpi (LM5923_2601).
* D-Glyceraldehyde 3-phosphate <=> 3-Phospho-D-glyceroyl phosphate. D-Glyceraldehyde 3-phosphate + Orthophosphate + NAD+ <=> 3-Phospho-D-glyceroyl phosphate + NADH + H+ (R01061, EC 1.2.1.12). Catalysed by glyceraldehyde 3-phosphate dehydrogenase (phosphorylating): gap (LM5923_2603).
* D-Glyceraldehyde 3-phosphate + D-Fructose 6-phosphate <=> D-Erythrose 4-phosphate + D-Xylulose 5-phosphate. D-Fructose 6-phosphate + D-Glyceraldehyde 3-phosphate <=> D-Erythrose 4-phosphate + D-Xylulose 5-phosphate (R01067, EC 2.2.1.1). Catalysed by transketolase: LM5923_0200, LM5923_0376, LM5923_1068, LM5923_1069, tkt (LM5923_1396).
* D-Glyceraldehyde 3-phosphate + Sedoheptulose 7-phosphate <=> D-Xylulose 5-phosphate + D-Ribose 5-phosphate. Sedoheptulose 7-phosphate + D-Glyceraldehyde 3-phosphate <=> D-Ribose 5-phosphate + D-Xylulose 5-phosphate (R01641, EC 2.2.1.1). Catalysed by transketolase: LM5923_0200, LM5923_0376, LM5923_1068, LM5923_1069, tkt.
* D-Ribose 5-phosphate <=> 5-Phospho-alpha-D-ribose 1-diphosphate. ATP + D-Ribose 5-phosphate <=> AMP + 5-Phospho-alpha-D-ribose 1-diphosphate (R01049, EC 2.7.6.1). Catalysed by ribose-phosphate pyrophosphokinase: LM5923_0531, prs (LM5923_2768).
* D-Ribose 5-phosphate <=> D-Ribulose 5-phosphate (R01056, EC 5.3.1.6). Catalysed by ribose 5-phosphate isomerase A: LM5923_1011; ribose 5-phosphate isomerase B: LM5923_0186, LM5923_0198, LM5923_0379, LM5923_0520, LM5923_0771.
* D-Glyceraldehyde 3-phosphate + Sedoheptulose 7-phosphate <=> D-Erythrose 4-phosphate + D-Fructose 6-phosphate. Sedoheptulose 7-phosphate + D-Glyceraldehyde 3-phosphate <=> D-Erythrose 4-phosphate + D-Fructose 6-phosphate (R08575, EC 2.2.1.2). Catalysed by transaldolase: LM5923_0116, LM5923_0377.
* D-Fructose 6-phosphate <=> D-Fructose 1,6-bisphosphate. D-Fructose 1,6-bisphosphate + H2O <=> D-Fructose 6-phosphate + Orthophosphate (R00762, EC 3.1.3.11). Catalysed by fructose-1,6-bisphosphatase III: fbp (LM5923_0864).
* 2-Oxoadipate <=> Glutaryl-CoA. 2-Oxoadipate + CoA + NAD+ <=> Glutaryl-CoA + CO2 + NADH + H+ (R01933, EC 1.2.1.-). Catalysed by dihydrolipoyl dehydrogenase: pdhD, LM5923_1463.
* Indole <=> L-Tryptophan. L-Serine + Indole <=> L-Tryptophan + H2O (R00674, EC 4.2.1.20). Catalysed by tryptophan synthase alpha chain: trpA; tryptophan synthase beta chain: trpB.
* 2,3,4,5-Tetrahydrodipicolinate <=> N-Acetyl-L-2-amino-6-oxopimelate. 2,3,4,5-Tetrahydrodipicolinate + Acetyl-CoA + H2O <=> N-Acetyl-L-2-amino-6-oxopimelate + CoA (R04364, EC 2.3.1.89). Catalysed by tetrahydrodipicolinate N-acetyltransferase: LM5923_1047.
* L-Arginine <=> L-Citrulline. L-Arginine + H2O <=> L-Citrulline + Ammonia (R00552, EC 3.5.3.6). Catalysed by arginine deiminase: LM5923_2922.
* Agmatine <=> N-Carbamoylputrescine. Agmatine + H2O <=> N-Carbamoylputrescine + Ammonia (R01416, EC 3.5.3.12). Catalysed by agmatine deiminase: LM5923_2925, LM5923_2927.
* Prephenate <=> 3-(4-Hydroxyphenyl)pyruvate. Prephenate + NAD+ <=> 3-(4-Hydroxyphenyl)pyruvate + CO2 + NADH + H+ (R01728, EC 1.3.1.12). Catalysed by prephenate dehydrogenase: tyrA (LM5923_2076).
* Isocitrate <=> Oxalosuccinate. Isocitrate + NADP+ <=> Oxalosuccinate + NADPH + H+ (R01899, EC 1.1.1.42). Catalysed by isocitrate dehydrogenase: citC (LM5923_1664).
* Oxalosuccinate <=> 2-Oxoglutarate. Oxalosuccinate <=> 2-Oxoglutarate + CO2 (R00268, EC 1.1.1.42). Catalysed by isocitrate dehydrogenase: citC.
* (S)-Malate <=> Fumarate. (S)-Malate <=> Fumarate + H2O (R01082, EC 4.2.1.2). Catalysed by fumarate hydratase, class II: fumC (LM5923_2379).
* D-Glucose 1-phosphate <=> alpha-D-Glucose 6-phosphate (R00959, EC 5.4.2.2). Catalysed by phosphoglucomutase: LM5923_2619.
* alpha-D-Glucose 6-phosphate <=> beta-D-Glucose 6-phosphate (R02739, EC 5.3.1.9). Catalysed by glucose-6-phosphate isomerase: pgi (LM5923_2516).
* beta-D-Glucose 6-phosphate <=> D-Glucono-1,5-lactone 6-phosphate. beta-D-Glucose 6-phosphate + NADP+ <=> D-Glucono-1,5-lactone 6-phosphate + NADPH + H+ (R02736, EC 1.1.1.363, 1.1.1.49). Catalysed by glucose-6-phosphate 1-dehydrogenase: LM5923_2130.
* D-Glucono-1,5-lactone 6-phosphate <=> 6-Phospho-D-gluconate. D-Glucono-1,5-lactone 6-phosphate + H2O <=> 6-Phospho-D-gluconate (R02035, EC 3.1.1.31). Catalysed by 6-phosphogluconolactonase: LM5923_0585.
* 6-Phospho-D-gluconate <=> D-Ribulose 5-phosphate. 6-Phospho-D-gluconate + NADP+ <=> D-Ribulose 5-phosphate + CO2 + NADPH + H+ (R01528, EC 1.1.1.44). Catalysed by 6-phosphogluconate dehydrogenase: LM5923_1469.
* 6-Phospho-D-gluconate <=> D-Ribulose 5-phosphate. 6-Phospho-D-gluconate + NAD+ <=> D-Ribulose 5-phosphate + CO2 + NADH + H+ (R10221, EC 1.1.1.343). Catalysed by 6-phosphogluconate dehydrogenase: LM5923_1469.
* beta-D-Glucose 6-phosphate <=> D-Glucono-1,5-lactone 6-phosphate. beta-D-Glucose 6-phosphate + NAD+ <=> D-Glucono-1,5-lactone 6-phosphate + NADH + H+ (R10907, EC 1.1.1.363). Catalysed by glucose-6-phosphate 1-dehydrogenase: LM5923_2130.
* alpha-D-Glucose 6-phosphate <=> beta-D-Fructose 6-phosphate (R02740, EC 5.3.1.9). Catalysed by glucose-6-phosphate isomerase: pgi.
* alpha-D-Glucose 6-phosphate <=> D-Fructose 6-phosphate (R13199, EC 5.3.1.9). Catalysed by glucose-6-phosphate isomerase: pgi.
* D-Glucose 1-phosphate <=> D-Glucose 6-phosphate (R08639, EC 5.4.2.2). Catalysed by phosphoglucomutase: LM5923_2619.
* D-Glucose 6-phosphate <=> D-Glucose. ATP + D-Glucose <=> ADP + D-Glucose 6-phosphate (R00299, EC 2.7.1.2). Catalysed by glucokinase: LM5923_1431.
* D-Gluconic acid <=> 6-Phospho-D-gluconate. ATP + D-Gluconic acid <=> ADP + 6-Phospho-D-gluconate (R01737, EC 2.7.1.12). Catalysed by gluconokinase: LM5923_0148.
* D-Glucose 6-phosphate <=> D-Fructose 6-phosphate (R00771, EC 5.3.1.9). Catalysed by glucose-6-phosphate isomerase: pgi.
* 1D-myo-Inositol 3-phosphate <=> myo-Inositol. 1D-myo-Inositol 3-phosphate + H2O <=> myo-Inositol + Orthophosphate (R01187, EC 3.1.3.25). Catalysed by myo-inositol-1(or 4)-monophosphatase: LM5923_1103.
* Starch <=> Maltose + Dextrin. Starch <=> Dextrin + Maltose (R02112, EC 3.2.1.133). Catalysed by cyclomaltodextrinase / maltogenic alpha-amylase / neopullulanase: LM5923_2280.
* Maltodextrin <=> Maltose. Maltodextrin + H2O <=> Maltose (R11262, EC 3.2.1.133). Catalysed by cyclomaltodextrinase / maltogenic alpha-amylase / neopullulanase: LM5923_2280.
* L-Homoserine <=> O-Succinyl-L-homoserine. Succinyl-CoA + L-Homoserine <=> CoA + O-Succinyl-L-homoserine (R01777, EC 2.3.1.46). Catalysed by homoserine O-acetyltransferase/O-succinyltransferase: metX (LM5923_0621).
* O-Succinyl-L-homoserine <=> Succinate + L-Cystathionine. O-Succinyl-L-homoserine + L-Cysteine <=> L-Cystathionine + Succinate (R03260, EC 2.5.1.48). Catalysed by cystathionine gamma-synthase: LM5923_1779.
* L-Threonine <=> 2-Oxobutanoate. L-Threonine <=> 2-Oxobutanoate + Ammonia (R00996, EC 4.3.1.19). Catalysed by threonine dehydratase: ilvA.
* Penicillin <=> 6-Aminopenicillanate. Penicillin + H2O <=> Carboxylate + 6-Aminopenicillanate (R02170, EC 3.5.1.11). Catalysed by penicillin V amidase: LM5923_0478.
* Fe-coproporphyrin III <=> Coproporphyrin III. Fe-coproporphyrin III + 2 H+ <=> Coproporphyrin III + Fe2+ (R11329, EC 4.99.1.9). Catalysed by protoporphyrin/coproporphyrin ferrochelatase: hemH.
* Aminofructose 6-phosphate <=> Iminoerythrose 4-phosphate. Aminofructose 6-phosphate + D-Ribose 5-phosphate <=> Iminoerythrose 4-phosphate + Sedoheptulose 7-phosphate (R06590, EC 2.2.1.1). Catalysed by transketolase: LM5923_0200, LM5923_0376, LM5923_1068, LM5923_1069, tkt.
* AMP <=> ADP. ATP + AMP <=> 2 ADP (R00127, EC 2.7.4.3). Catalysed by adenylate kinase: adk (LM5923_0249).
* IMP <=> 1-(5'-Phosphoribosyl)-5-formamido-4-imidazolecarboxamide. IMP + H2O <=> 1-(5'-Phosphoribosyl)-5-formamido-4-imidazolecarboxamide (R01127, EC 3.5.4.10). Catalysed by phosphoribosylaminoimidazolecarboxamide formyltransferase / IMP cyclohydrolase: purH (LM5923_1916).
* IMP <=> Xanthosine 5'-phosphate. IMP + NAD+ + H2O <=> Xanthosine 5'-phosphate + NADH + H+ (R01130, EC 1.1.1.205). Catalysed by IMP dehydrogenase: guaB (LM5923_0101), LM5923_2835.
* Xanthosine 5'-phosphate <=> Xanthine. Xanthosine 5'-phosphate + Diphosphate <=> Xanthine + 5-Phospho-alpha-D-ribose 1-diphosphate (R02142, EC 2.4.2.22, 2.4.2.8). Catalysed by xanthine phosphoribosyltransferase: LM5923_2037; bifunctional protein TilS/HprT: LM5923_2748.
* Xanthosine 5'-phosphate <=> Xanthosine. Xanthosine 5'-phosphate + H2O <=> Xanthosine + Orthophosphate (R02719, EC 3.1.3.5). Catalysed by 5'-nucleotidase: LM5923_2837.
* Xanthosine <=> Xanthine. Xanthosine + Orthophosphate <=> Xanthine + alpha-D-Ribose 1-phosphate (R02297, EC 2.4.2.1). Catalysed by purine-nucleoside phosphorylase: pnp (LM5923_2105); purine-nucleoside phosphorylase: deoD (LM5923_2009).
* L-Asparagine <=> L-Aspartate. L-Asparagine + H2O <=> L-Aspartate + Ammonia (R00485, EC 3.5.1.1). Catalysed by L-asparaginase: LM5923_2092.
* L-Asparagine <=> L-Aspartate. ATP + L-Aspartate + L-Glutamine + H2O <=> AMP + Diphosphate + L-Asparagine + L-Glutamate (R00578, EC 6.3.5.4). Catalysed by asparagine synthase (glutamine-hydrolysing): ansB (LM5923_1762).
* (S)-Lactate <=> Pyruvate. (S)-Lactate + NAD+ <=> Pyruvate + NADH + H+ (R00703, EC 1.1.1.27). Catalysed by L-lactate dehydrogenase: LM5923_1631, LM5923_1766, ldh (LM5923_2757).
* Ethanol <=> Acetaldehyde. Ethanol + NAD+ <=> Acetaldehyde + NADH + H+ (R00754, EC 1.1.1.1). Catalysed by acetaldehyde dehydrogenase / alcohol dehydrogenase: LM5923_1733.
* 5-Phosphoribosylamine <=> 5-Phospho-alpha-D-ribose 1-diphosphate. 5-Phosphoribosylamine + Diphosphate + L-Glutamate <=> L-Glutamine + 5-Phospho-alpha-D-ribose 1-diphosphate + H2O (R01072, EC 2.4.2.14). Catalysed by amidophosphoribosyltransferase: purF (LM5923_1919).
* L-Leucine <=> 4-Methyl-2-oxopentanoate. L-Leucine + 2-Oxoglutarate <=> 4-Methyl-2-oxopentanoate + L-Glutamate (R01090, EC 2.6.1.42). Catalysed by branched-chain amino acid aminotransferase: LM5923_1014.
* alpha-D-Glucose <=> beta-D-Glucose (R01602, EC 5.1.3.3). Catalysed by aldose 1-epimerase: LM5923_2620.
* beta-D-Glucose <=> beta-D-Glucose 6-phosphate. ATP + beta-D-Glucose <=> ADP + beta-D-Glucose 6-phosphate (R01600, EC 2.7.1.2). Catalysed by glucokinase: LM5923_1431.
* Apo-[acyl-carrier protein] <=> Acyl-carrier protein. CoA + Apo-[acyl-carrier protein] <=> Adenosine 3',5'-bisphosphate + Acyl-carrier protein (R01625, EC 2.7.8.7). Catalysed by holo-[acyl-carrier protein] synthase: LM5923_0919.
* alpha-D-Glucose <=> alpha-D-Glucose 6-phosphate. ATP + alpha-D-Glucose <=> ADP + alpha-D-Glucose 6-phosphate (R01786, EC 2.7.1.2). Catalysed by glucokinase: LM5923_1431.
* N-Acetylornithine <=> N-Acetyl-L-glutamate 5-semialdehyde. N-Acetylornithine + 2-Oxoglutarate <=> N-Acetyl-L-glutamate 5-semialdehyde + L-Glutamate (R02283, EC 2.6.1.11). Catalysed by acetylornithine/N-succinyldiaminopimelate aminotransferase: argD (LM5923_1687).
* Prunasin <=> Mandelonitrile. Prunasin + H2O <=> Mandelonitrile + D-Glucose (R02558, EC 3.2.1.21). Catalysed by beta-glucosidase: LM5923_0078, LM5923_1880; beta-glucosidase: LM5923_0405.
* N6-Acetyl-LL-2,6-diaminoheptanedioate <=> LL-2,6-Diaminoheptanedioate. N6-Acetyl-LL-2,6-diaminoheptanedioate + H2O <=> Acetate + LL-2,6-Diaminoheptanedioate (R02733, EC 3.5.1.47). Catalysed by N-acetyldiaminopimelate deacetylase: LM5923_1048.
* Prunasin <=> Amygdalin. Prunasin + D-Glucose <=> Amygdalin + H2O (R02985, EC 3.2.1.21). Catalysed by beta-glucosidase: LM5923_0078, LM5923_1880; beta-glucosidase: LM5923_0405.
* Links (S)-2-Methylbutanoyl-CoA and CoA. (S)-2-Methylbutanoyl-CoA + Enzyme N6-(dihydrolipoyl)lysine <=> CoA + [Dihydrolipoyllysine-residue (2-methylpropanoyl)transferase] S-(2-methylbutanoyl)dihydrolipoyllysine (R03174, EC 2.3.1.168). Catalysed by 2-oxoisovalerate dehydrogenase E2 component (dihydrolipoyl transacylase): LM5923_1466.
* 5-Phosphoribosylamine <=> 5'-Phosphoribosylglycinamide. ATP + 5-Phosphoribosylamine + Glycine <=> ADP + Orthophosphate + 5'-Phosphoribosylglycinamide (R04144, EC 6.3.4.13). Catalysed by phosphoribosylamine---glycine ligase: purD (LM5923_1915).
* 5'-Phosphoribosylglycinamide <=> 5'-Phosphoribosyl-N-formylglycinamide. 10-Formyltetrahydrofolate + 5'-Phosphoribosylglycinamide <=> Tetrahydrofolate + 5'-Phosphoribosyl-N-formylglycinamide (R04325, EC 2.1.2.2). Catalysed by phosphoribosylglycinamide formyltransferase 1: purN (LM5923_1917).
* 5'-Phosphoribosyl-N-formylglycinamide <=> 2-(Formamido)-N1-(5'-phosphoribosyl)acetamidine. ATP + 5'-Phosphoribosyl-N-formylglycinamide + L-Glutamine + H2O <=> ADP + Orthophosphate + 2-(Formamido)-N1-(5'-phosphoribosyl)acetamidine + L-Glutamate (R04463, EC 6.3.5.3). Catalysed by phosphoribosylformylglycinamidine synthase subunit PurS: LM5923_1922; phosphoribosylformylglycinamidine synthase subunit PurQ / glutaminase: purL; phosphoribosylformylglycinamidine synthase subunit PurL: purQ (LM5923_1920).
* 2-(Formamido)-N1-(5'-phosphoribosyl)acetamidine <=> Aminoimidazole ribotide. ATP + 2-(Formamido)-N1-(5'-phosphoribosyl)acetamidine <=> ADP + Orthophosphate + Aminoimidazole ribotide (R04208, EC 6.3.3.1). Catalysed by phosphoribosylformylglycinamidine cyclo-ligase: purM (LM5923_1918).
* Aminoimidazole ribotide <=> 5-Carboxyamino-1-(5-phospho-D-ribosyl)imidazole. ATP + Aminoimidazole ribotide + HCO3- <=> ADP + Orthophosphate + 5-Carboxyamino-1-(5-phospho-D-ribosyl)imidazole (R07404, EC 6.3.4.18). Catalysed by 5-(carboxyamino)imidazole ribonucleotide synthase: purK (LM5923_1925).
* 5-Carboxyamino-1-(5-phospho-D-ribosyl)imidazole <=> 1-(5-Phospho-D-ribosyl)-5-amino-4-imidazolecarboxylate (R07405, EC 5.4.99.18). Catalysed by 5-(carboxyamino)imidazole ribonucleotide mutase: purE (LM5923_1926).
* 1-(5-Phospho-D-ribosyl)-5-amino-4-imidazolecarboxylate <=> 1-(5'-Phosphoribosyl)-5-amino-4-(N-succinocarboxamide)-imidazole. ATP + 1-(5-Phospho-D-ribosyl)-5-amino-4-imidazolecarboxylate + L-Aspartate <=> ADP + Orthophosphate + 1-(5'-Phosphoribosyl)-5-amino-4-(N-succinocarboxamide)-imidazole (R04591, EC 6.3.2.6). Catalysed by phosphoribosylaminoimidazole-succinocarboxamide synthase: purC (LM5923_1923).
* 1-(5'-Phosphoribosyl)-5-amino-4-(N-succinocarboxamide)-imidazole <=> 1-(5'-Phosphoribosyl)-5-amino-4-imidazolecarboxamide. 1-(5'-Phosphoribosyl)-5-amino-4-(N-succinocarboxamide)-imidazole <=> Fumarate + 1-(5'-Phosphoribosyl)-5-amino-4-imidazolecarboxamide (R04559, EC 4.3.2.2). Catalysed by adenylosuccinate lyase: purB (LM5923_1924).
* 1-(5'-Phosphoribosyl)-5-amino-4-imidazolecarboxamide <=> 1-(5'-Phosphoribosyl)-5-formamido-4-imidazolecarboxamide. 10-Formyltetrahydrofolate + 1-(5'-Phosphoribosyl)-5-amino-4-imidazolecarboxamide <=> Tetrahydrofolate + 1-(5'-Phosphoribosyl)-5-formamido-4-imidazolecarboxamide (R04560, EC 2.1.2.3). Catalysed by phosphoribosylaminoimidazolecarboxamide formyltransferase / IMP cyclohydrolase: purH.
* N6-Acetyl-LL-2,6-diaminoheptanedioate <=> N-Acetyl-L-2-amino-6-oxopimelate. N6-Acetyl-LL-2,6-diaminoheptanedioate + 2-Oxoglutarate <=> N-Acetyl-L-2-amino-6-oxopimelate + L-Glutamate (R04467, EC 2.6.1.-). Catalysed by aminotransferase: LM5923_1042.
* 2-Octaprenyl-6-methoxy-1,4-benzoquinone <=> 2-Octaprenyl-3-methyl-6-methoxy-1,4-benzoquinone. 2-Octaprenyl-6-methoxy-1,4-benzoquinone + S-Adenosyl-L-methionine <=> 2-Octaprenyl-3-methyl-6-methoxy-1,4-benzoquinone + S-Adenosyl-L-homocysteine (R04990). Catalysed by demethylmenaquinone methyltransferase / 2-methoxy-6-polyprenyl-1,4-benzoquinol methylase: ubiE.
* Links Sinigrin and Sinigrin-6-phosphate. Sinigrin + Protein N(pi)-phospho-L-histidine <=> Sinigrin-6-phosphate + Protein histidine (R13791, EC 2.7.1.-). Catalysed by beta-glucoside PTS system EIICBA component: bvrB (LM5923_0072), LM5923_0086, LM5923_0773, LM5923_1071, LM5923_2944.
* UDP-glucose <=> D-Glucose 1-phosphate. UTP + D-Glucose 1-phosphate <=> Diphosphate + UDP-glucose (R00289, EC 2.7.7.9). Catalysed by UTP--glucose-1-phosphate uridylyltransferase: LM5923_1115.
* D-Fructose <=> D-Fructose 6-phosphate. ATP + D-Fructose <=> ADP + D-Fructose 6-phosphate (R00760, EC 2.7.1.4). Catalysed by fructokinase: LM5923_0847.
* Sucrose <=> D-Fructose. Sucrose + H2O <=> D-Fructose + D-Glucose (R00801, EC 3.2.1.20). Catalysed by alpha-glucosidase: LM5923_2784.
* (S)-3-Methyl-2-oxopentanoic acid + Enzyme N6-(lipoyl)lysine <=> [Dihydrolipoyllysine-residue (2-methylpropanoyl)transferase] S-(2-methylbutanoyl)dihydrolipoyllysine + CO2 (R04225, EC 1.2.4.4). Catalysed by 2-oxoisovalerate dehydrogenase E1 component subunit alpha: LM5923_1464; 2-oxoisovalerate dehydrogenase E1 component subunit beta: LM5923_1465.
* Enzyme N6-(dihydrolipoyl)lysine + NAD+ <=> Enzyme N6-(lipoyl)lysine + NADH + H+ (R07618, EC 1.8.1.4). Catalysed by dihydrolipoyl dehydrogenase: pdhD, LM5923_1463.
* Sinigrin-6-phosphate + H2O <=> Allyl isothiocyanate + Sulfate + D-Glucose 6-phosphate (R13792, EC 3.2.1.86). Catalysed by 6-phospho-beta-glucosidase: LM5923_0087, LM5923_0097, LM5923_0304, LM5923_0315, LM5923_0356, LM5923_0601, LM5923_0774, LM5923_0952, LM5923_2953.

## Other genes on the map
* LM5923_2020: pyruvate phosphate dikinase [K01006; EC 2.7.9.1]
* plsX (LM5923_1962): putative glycerol-3-phosphate acyltransferase PlsX [K03621; EC 2.3.1.274]

This pathway is Biosynthesis of secondary metabolites - Listeria monocytogenes 08-5923 (serotype 1/2a).
KEGG pathway lmy01110

## Modules complete in this genome
* Valine/isoleucine biosynthesis, pyruvate => valine / 2-oxobutanoate => isoleucine (M00019)
* Cysteine biosynthesis, serine => cysteine (M00021)
* Shikimate pathway, phosphoenolpyruvate + erythrose-4P => chorismate (M00022)
* Tryptophan biosynthesis, chorismate => tryptophan (M00023)
* C10-C20 isoprenoid biosynthesis, bacteria (M00364)
* Histidine biosynthesis, PRPP => histidine (M00026)
* Menaquinone biosynthesis, chorismate (+ polyprenyl-PP) => menaquinol (M00116)
* Pantothenate biosynthesis, valine/L-aspartate => pantothenate (M00119)
* Threonine biosynthesis, aspartate => homoserine => threonine (M00018)
* C5 isoprenoid biosynthesis, non-mevalonate pathway (M00096)
* Leucine biosynthesis, 2-oxoisovalerate => 2-oxoisocaproate (M00432)
* dTDP-L-Rha biosynthesis, Glc-1P => dTDP-L-Rha (M00793)

## Related pathways
* Glycolysis / Gluconeogenesis; Citrate cycle (TCA cycle); Pentose phosphate pathway; Ubiquinone and other terpenoid-quinone biosynthesis; Arginine biosynthesis; Purine metabolism; Alanine, aspartate and glutamate metabolism; Glycine, serine and threonine metabolism; Monobactam biosynthesis; Cysteine and methionine metabolism; Valine, leucine and isoleucine degradation; Valine, leucine and isoleucine biosynthesis; Lysine biosynthesis; Carbapenem biosynthesis; Histidine metabolism; Tryptophan metabolism; Phenylalanine, tyrosine and tryptophan biosynthesis; Novobiocin biosynthesis; Cyanoamino acid metabolism; Starch and sucrose metabolism; Streptomycin biosynthesis; Polyketide sugar unit biosynthesis; Acarbose and validamycin biosynthesis; Glycerophospholipid metabolism; Glyoxylate and dicarboxylate metabolism; Butanoate metabolism; Riboflavin metabolism; Pantothenate and CoA biosynthesis; Porphyrin metabolism; Terpenoid backbone biosynthesis; Carotenoid biosynthesis; Biosynthesis of various plant secondary metabolites
